Valine, leucine, and isoleucine metabolism in Acinetobacter baumannii IS 58
Subsystem of AGORA2 Acinetobacter baumannii IS 58, a genome-scale metabolic model of Acinetobacter baumannii IS 58, version 2.01. It holds 36 reactions and 45 genes.

1. 3-hydroxyisobutyryl-CoA hydrolase, EC 3.1.2.4
   (S)-3-Hydroxyisobutyryl-CoA + H2O → 3-hydroxy-2-methylpropanoate + CoA + H+  (cytosol)
   Genes: ACINIS58_RS15165 or ACINIS58_RS20600

2. 3 hydroxyisobutyrate dehydrogenase, EC 1.1.1.31
   3-hydroxy-2-methylpropanoate + NAD+ → 2-methyl-3-oxopropanoate + H+ + NADH  (cytosol)
   Genes: ACINIS58_RS20620 or (ACINIS58_RS18635 or ACINIS58_RS23030 or ACINIS58_RS21235 or ACINIS58_RS11130 or ACINIS58_RS06250)

3. methylmalonate-semialdehyde dehydrogenase, EC 1.2.1.27
   2-methyl-3-oxopropanoate + CoA + NAD+ → CO2 + NADH + Propanoyl-CoA  (cytosol)
   Genes: ACINIS58_RS20625 or ACINIS58_RS11665

4. acyl-CoA dehydrogenase (Isobutiryl-CoA), EC 1.3.8.1
   2 isobutyryl-CoA(4-) + O2 → 2 2-Methylprop-2-enoyl-CoA + 2 H2O  (cytosol)
   Genes: ACINIS58_RS20610 or ACINIS58_RS21220 or ACINIS58_RS11125 or ACINIS58_RS18085 or ACINIS58_RS21275

5. 2-Methylpropanoyl-coa[c]:(acceptor) 2,3-oxidoreductase, EC 1.3.8.1, 1.3.8.7, 1.3.99.12
   FAD + isobutyryl-CoA(4-) ⇌ 2-Methylprop-2-enoyl-CoA + FADH2  (cytosol)
   Genes: ACINIS58_RS14910

6. dihydroxy-acid dehydratase (2,3-dihydroxy-3-methylbutanoate), EC 4.2.1.9
   (R)-2,3-Dihydroxy-3-methylbutanoate → 3-methyl-2-oxobutanoate + H2O  (cytosol)
   Genes: 903914.3.548.peg

7. 3-methyl-2-oxobutanoate synthase, EC 2.3.3.13, 4.1.3.12
   3-Carboxy-3-hydroxy-4-methylpentanoate + CoA + H+ ⇌ 3-methyl-2-oxobutanoate + Acetyl-CoA + H2O  (cytosol)
   Genes: 903914.3.444.peg

8. Valine Transaminase, EC 2.6.1.42, 2.6.1.6
   2-Oxoglutarate + L-valine ⇌ 3-methyl-2-oxobutanoate + L-glutamate  (cytosol)
   Genes: 903914.3.3662_18.peg

9. Isoleucine Transaminase, EC 2.6.1.42
   2-Oxoglutarate + L-isoleucine ⇌ 3-methyl-2-oxopentanoate + L-glutamate  (cytosol)
   Genes: 903914.3.3662_18.peg

10. 2-oxoisovalerate dehydrogenase (acylating; 3-methyl-2-oxopentanoate), EC 1.2.1.25
   3-methyl-2-oxopentanoate + CoA + NAD+ → 2-methylbutanoyl-CoA(4-) + CO2 + NADH  (cytosol)

11. (S)-2-methylbutanoyl-coa[c]:acceptor 2,3-oxidoreductase, EC 1.3.8.1, 1.3.8.7, 1.3.99.12
   2-methylbutanoyl-CoA(4-) + FAD ⇌ 2-methylcrotonoyl-CoA(4-) + FADH2  (cytosol)
   Genes: ACINIS58_RS14910

12. (S)-2-methylbutanoyl-CoA:oxygen 2,3-oxidoreductase, EC 1.3.8.1
   2 2-methylbutanoyl-CoA(4-) + O2 → 2 2-methylcrotonoyl-CoA(4-) + 2 H2O  (cytosol)
   Genes: (ACINIS58_RS05065 or ACINIS58_RS21785 or ACINIS58_RS09560 or ACINIS58_RS20570 or ACINIS58_RS13830 or ACINIS58_RS05925) or (ACINIS58_RS21275 or ACINIS58_RS18085 or ACINIS58_RS21220 or ACINIS58_RS11125 or ACINIS58_RS20610)

13. Leucine Transaminase, EC 2.6.1.42, 2.6.1.6, 2.6.1.67
   2-Oxoglutarate + L-leucine ⇌ 4-methyl-2-oxopentanoate + L-glutamate  (cytosol)
   Genes: 903914.3.3662_18.peg

14. 2-oxoisovalerate dehydrogenase (acylating; 4-methyl-2-oxopentaoate), EC 1.2.1.25
   4-methyl-2-oxopentanoate + CoA + NAD+ ⇌ CO2 + Isovaleryl-CoA + NADH  (cytosol)

15. 3-Methylbutanoyl-CoA:(acceptor) 2,3-oxidoreductase, EC 1.3.8.4
   FAD + Isovaleryl-CoA ⇌ 3-methylbut-2-enoyl-CoA(4-) + FADH2  (cytosol)
   Genes: ACINIS58_RS21145

16. Methylcrotonyl-CoA carboxylase, EC 6.4.1.4
   3-methylbut-2-enoyl-CoA(4-) + ATP + Bicarbonate ⇌ trans-3-methylglutaconyl-CoA(5-) + ADP + H+ + phosphate  (cytosol)
   Genes: ACINIS58_RS21160 or (unknown gene and ACINIS58_RS21150)

17. (S)-3-Hydroxy-3-methylglutaryl-CoA hydro-lyase, EC 4.2.1.18
   Hydroxymethylglutaryl-CoA ⇌ trans-3-methylglutaconyl-CoA(5-) + H2O  (cytosol)
   Genes: ACINIS58_RS21155

18. (2R,3S)-3-methylmalate:NAD+ oxidoreductase
   D-erythro-3-Methylmalate + NAD+ → 2-Oxobutanoate + CO2 + NADH  (cytosol)
   Genes: 903914.3.389.peg

19. (S)-2-Aceto-2-hydroxybutanoate pyruvate-lyase (carboxylating), EC 2.2.1.6
   2-Oxobutanoate + Hydroxy ethyl Thiamin diphosphate ⇌ (S)-2-Aceto-2-hydroxybutanoate + Thiamine diphosphate  (cytosol)
   Genes: 903914.3.493_6.peg or 903914.3.494_7.peg

20. (S)-2-Aceto-2-hydroxybutanoate isomerase, EC 1.1.1.86, 5.4.99.3
   (S)-2-Aceto-2-hydroxybutanoate ⇌ (R)-3-Hydroxy-3-methyl-2-oxopentanoate  (cytosol)
   Genes: ACINIS58_RS07320

21. (R)-2,3-Dihydroxy-3-methylpentanoate:NADP+ oxidoreductase, EC 1.1.1.86
   (R)-2,3-Dihydroxy-3-methylpentanoate + NADP+ ⇌ (R)-3-Hydroxy-3-methyl-2-oxopentanoate + H+ + NADPH  (cytosol)
   Genes: ACINIS58_RS07320

22. ketol-acid reductoisomerase (2-Acetolactate), EC 1.1.1.86
   (S)-2-Aceto-2-hydroxybutanoate + H+ + NADPH ⇌ (R)-2,3-Dihydroxy-3-methylpentanoate + NADP+  (cytosol)
   Genes: 903914.3.495.peg

23. Dihydroxy-acid dehydratase (2,3-dihydroxy-3-methylpentanoate), EC 4.2.1.9
   (R)-2,3-Dihydroxy-3-methylpentanoate → 3-methyl-2-oxopentanoate + H2O  (cytosol)
   Genes: 903914.3.548.peg

24. pyruvatethiamin diphosphate acetaldehydetransferase, EC 2.2.1.6
   H+ + Pyruvate + Thiamine diphosphate → CO2 + Hydroxy ethyl Thiamin diphosphate  (cytosol)
   Genes: ACINIS58_RS19330 or (ACINIS58_RS07310 and ACINIS58_RS07315) or ACINIS58_RS08200

25. 2-Acetolactate pyruvate-lyase (carboxylating), EC 2.2.1.6
   (S)-2-Acetolactate + Thiamine diphosphate ⇌ Hydroxy ethyl Thiamin diphosphate + Pyruvate  (cytosol)
   Genes: 903914.3.493_6.peg or 903914.3.494_7.peg

26. Lipoamide synthase, EC 1.2.4.1
   S-Acetyldihydrolipoamide + Thiamine diphosphate → Hydroxy ethyl Thiamin diphosphate + lipoamide  (cytosol)
   Genes: ACINIS58_RS08200

27. 3-isopropylmalate dehydrogenase (EC 1.1.1.85)
   3-Carboxy-2-hydroxy-4-methylpentanoate + NAD+ ⇌ 3-Carboxy-4-methyl-2-oxopentanoate + H+ + NADH  (cytosol)
   Genes: 903914.3.389.peg

28. 2-Oxo-4-methyl-3-carboxypentanoate decarboxylation, EC 1.1.1.85
   3-Carboxy-4-methyl-2-oxopentanoate + H+ → 4-methyl-2-oxopentanoate + CO2  (cytosol)

29. 3-isopropylmalate dehydratase, EC 4.2.1.33
   3-Carboxy-2-hydroxy-4-methylpentanoate ⇌ 2-Isopropylmaleate + H2O  (cytosol)
   Genes: 903914.3.386_15.peg or 903914.3.387_16.peg

30. 2-isopropylmalate hydratase, EC 4.2.1.33
   2-Isopropylmaleate + H2O ⇌ 3-Carboxy-3-hydroxy-4-methylpentanoate  (cytosol)
   Genes: 903914.3.386_15.peg or 903914.3.387_16.peg

31. ketol-acid reductoisomerase (2,3-dihydroxy-3-methylbutanoate), EC 1.1.1.86
   (R)-2,3-Dihydroxy-3-methylbutanoate + NADP+ ⇌ (S)-2-Acetolactate + H+ + NADPH  (cytosol)
   Genes: 903914.3.495.peg

32. (S)-2-Acetolactate isomerase, EC 5.4.99.3, 1.1.1.86
   (S)-2-Acetolactate ⇌ 2-Oxo-3-hydroxyisovalerate  (cytosol)
   Genes: 903914.3.495.peg

33. ketol-acid reductoisomerase (2,3-dihydroxy-3-methylbutanoate), EC 1.1.1.86
   (R)-2,3-Dihydroxy-3-methylbutanoate + NADP+ ⇌ 2-Oxo-3-hydroxyisovalerate + H+ + NADPH  (cytosol)
   Genes: 903914.3.495.peg

34. 2-Methylacetyl-CoA thiolase, EC 2.3.1.16
   2-methylacetoacetyl-CoA(4-) + CoA → Acetyl-CoA + Propanoyl-CoA  (cytosol)
   Genes: ACINIS58_RS23080 or ACINIS58_RS06245 or ACINIS58_RS14450 or ACINIS58_RS10675 or ACINIS58_RS23035

35. methylmalonate-semialdehyde dehydrogenase (malonic semialdehyde), EC 1.2.1.27
   CoA + 3-oxopropanoate + NAD+ → Acetyl-CoA + CO2 + NADH  (cytosol)
   Genes: ACINIS58_RS11665 or ACINIS58_RS20625

36. 3-oxoacid CoA-transferase (Succinyl-CoA: acetoacetate), EC 2.8.3.5
   Acetoacetate + Succinyl-CoA → Acetoacetyl-CoA + Succinate  (cytosol)

Genes: ACINIS58_RS07320, ACINIS58_RS14910, ACINIS58_RS15165, ACINIS58_RS20600, 903914.3.444.peg, 903914.3.493_6.peg, 903914.3.494_7.peg, ACINIS58_RS19330, ACINIS58_RS07310, ACINIS58_RS07315, ACINIS58_RS08200, ACINIS58_RS05065, ACINIS58_RS21785, ACINIS58_RS09560, ACINIS58_RS20570, ACINIS58_RS13830, ACINIS58_RS05925, ACINIS58_RS21275, ACINIS58_RS18085, ACINIS58_RS21220, ACINIS58_RS11125, ACINIS58_RS20610, ACINIS58_RS21145, 903914.3.495.peg, 903914.3.548.peg, ACINIS58_RS20620, ACINIS58_RS18635, ACINIS58_RS23030, ACINIS58_RS21235, ACINIS58_RS11130, ACINIS58_RS06250, 903914.3.3662_18.peg, 903914.3.389.peg, 903914.3.386_15.peg, 903914.3.387_16.peg, ACINIS58_RS23080, ACINIS58_RS06245, ACINIS58_RS14450, ACINIS58_RS10675, ACINIS58_RS23035, ACINIS58_RS21160, ACINIS58_RS21150, ACINIS58_RS21155, ACINIS58_RS20625, ACINIS58_RS11665